Glycolysis / Gluconeogenesis in Christensenellaceae bacterium Phil1
Subsystem of 1930012.0 (lanl/friendlyNets), a genome-scale metabolic model of Christensenellaceae bacterium Phil1. It holds 12 reactions and 12 genes.
The model file names no subsystems; reactions are grouped by the subsystem or pathway that their identifiers have in BiGG, VMH, KEGG or MetaCyc, so a group may be only a fragment of its pathway.

- Oxaloacetate + ATP -> CO2 + Phosphoenolpyruvate + ADP in the cytosol. ATP:oxaloacetate carboxy-lyase (transphosphorylating;phosphoenolpyruvate-forming) (EC 4.1.1.49), encoded by MCI7530423.1.
- H2O + Phosphoenolpyruvate -> 2-Phospho-D-glycerate in the cytosol. 2-phospho-D-glycerate hydro-lyase (phosphoenolpyruvate-forming) (EC 4.2.1.11), no gene assigned.
- 2-Phospho-D-glycerate <-> 3-Phosphoglycerate in the cytosol. 2-Phospho-D-glycerate 2,3-phosphomutase (EC 5.4.2.1, 5.4.2.11, 5.4.2.12), encoded by MCI7530961.1.
- ATP + 3-Phosphoglycerate <-> ADP + 1,3-Bisphospho-D-glycerate in the cytosol. ATP:3-phospho-D-glycerate 1-phosphotransferase (EC 2.7.2.3), encoded by MCI7530959.1.
- Glyceraldehyde3-phosphate + NAD + Phosphate <-> 1,3-Bisphospho-D-glycerate + NADH + H+ in the cytosol. D-Glyceraldehyde-3-phosphate:NAD+ oxidoreductase(phosphorylating) (EC 1.2.1.12, 1.2.1.59), encoded by MCI7530789.1.
- Glyceraldehyde3-phosphate <-> Glycerone-phosphate in the cytosol. D-glyceraldehyde-3-phosphate aldose-ketose-isomerase (EC 5.3.1.1), encoded by MCI7530960.1.
- Ethanol + NAD <-> NADH + H+ + Acetaldehyde in the cytosol. Ethanol:NAD+ oxidoreductase (EC 1.1.1.1, 1.1.1.71), encoded by MCI7530726.1.
- Pyruvate + TPP + H+ -> 2-Hydroxyethyl-ThPP + CO2 in the cytosol. pyruvate:thiamin diphosphate acetaldehydetransferase (decarboxylating) (EC 1.2.4.1, 2.2.1.6, 4.1.1.1), encoded by MCI7529998.1 and MCI7529997.1.
- ATP + CoA + Acetate -> PPi + AMP + Acetyl-CoA + H+ in the cytosol. Acetate:CoA ligase (AMP-forming) (EC 6.2.1.1), encoded by MCI7530151.1 or MCI7531096.1 or MCI7531166.1.
- beta-D-Glucose + ATP -> ADP + H+ + beta-D-Glucose 6-phosphate in the cytosol. ATP:beta-D-glucose 6-phosphotransferase (EC 2.7.1.1, 2.7.1.2), no gene assigned.
- beta-D-Glucose 6-phosphate <-> D-fructose-6-phosphate in the cytosol. beta-D-Glucose 6-phosphate ketol-isomerase (EC 5.3.1.9), encoded by MCI7530885.1.
- Glucose-1-phosphate -> D-glucose-6-phosphate in the cytosol. alpha-D-Glucose 1-phosphate 1,6-phosphomutase (EC 5.4.2.2, 5.4.2.5), no gene assigned.